Path2Models BMID000000142000: Primary bile acid biosynthesis
Organism: Lactobacillus ruminis (strain ATCC 27782 / RF3)
2 reactions and 2 genes.
The model assigns no subsystems; reactions are grouped by the KEGG pathway of their KEGG reaction, so a group may be only a fragment of its pathway. Arrows are two-way because the pipeline did not curate directions.

- glycocholate + H2O <-> glycine + cholate in the intracellular. Glycocholate amidohydrolase (EC 3.5.1.24), encoded by bsh or MetaCyc_GJVX_176_MONOMER.
- H2O + Taurocholate <-> taurine + cholate in the intracellular. Taurocholate amidohydrolase (EC 3.5.1.24), encoded by bsh.